Lipopolysaccharide Biosynthesis / Recycling in an organism or community that the file does not name
Subsystem of E. coli iJR904 (bioasp/meneco-pp), a genome-scale metabolic model of an organism or community that the file does not name. It holds 19 reactions.
The model file names no subsystems; reactions are grouped by the subsystem or pathway that their identifiers have in BiGG, VMH, KEGG or MetaCyc, so a group may be only a fragment of its pathway.

1. ADP-D-glycero-D-manno-heptose epimerase (AGMHE), EC 5.1.3.20
   adphep-DD => adphep-LD  (cytosol)

2. 3-deoxy -D-manno-octulosonic -acid 8-phosphate synthase (KDOPS), EC 2.5.1.55
   D-Arabinose 5-phosphate + H2O + Phosphoenolpyruvate => 3-Deoxy-D-manno-octulosonate 8-phosphate + Phosphate  (cytosol)

3. 3-deoxy-manno-octulosonate-8-phosphatase (KDOPP), EC 3.1.3.45
   H2O + 3-Deoxy-D-manno-octulosonate 8-phosphate => Phosphate + 3-Deoxy-D-manno-2-octulosonate  (cytosol)

4. 3-deoxy-manno-octulosonate cytidylyltransferase (KDOCT2), EC 2.7.7.38
   CTP C9H12N3O14P3 + 3-Deoxy-D-manno-2-octulosonate => CMP-3-deoxy-D-manno-octulosonate + Diphosphate  (cytosol)

5. 3-deoxy-D-manno-octulosonic acid transferase (MOAT), EC 2.4.99.12
   CMP-3-deoxy-D-manno-octulosonate + 2,3,2'3'-Tetrakis(beta-hydroxymyristoyl)-D-glucosaminyl-1,6-beta-D-glucosamine 1,4'-bisphosphate => H+ + KDO-lipid IV(A) + CMP C9H12N3O8P  (cytosol)

6. 3-deoxy-D-manno-octulosonic acid transferase (MOAT2), EC 2.4.99.13
   CMP-3-deoxy-D-manno-octulosonate + KDO-lipid IV(A) => H+ + KDO(2)-lipid IV(A) + CMP C9H12N3O8P  (cytosol)

7. Endotoxin Synthesis (lauroyl transferase) (EDTXS1), EC 2.3.1.241
   Dodecanoyl-ACP (n-C12:0ACP) + KDO(2)-lipid IV(A) => ACP + KDO(2)-lipid IV(A) with laurate  (cytosol)

8. UDP-N-acetylglucosamine acyltransferase (UAGAAT), EC 2.3.1.129
   (R)-3-Hydroxytetradecanoyl-[acyl-carrier protein] + UDP-N-acetyl-D-glucosamine <=> UDP-3-O-(3-hydroxytetradecanoyl)-N-acetylglucosamine + ACP  (cytosol)

9. UDP-3-O-acetylglucosamine deacetylase (UHGADA), EC 3.5.1.108
   H2O + UDP-3-O-(3-hydroxytetradecanoyl)-N-acetylglucosamine => Acetate + UDP-3-O-(3-hydroxytetradecanoyl)-D-glucosamine  (cytosol)

10. UDP-3-O-(3-hydroxymyristoyl)glucosamine acyltransferase (U23GAAT), EC 2.3.1.191
   (R)-3-Hydroxytetradecanoyl-[acyl-carrier protein] + UDP-3-O-(3-hydroxytetradecanoyl)-D-glucosamine => H+ + UDP-2,3-bis(3-hydroxytetradecanoyl)glucosamine + ACP  (cytosol)

11. Lipid A disaccaride synthase (LPADSS), EC 2.4.1.182
   2,3-Bis(3-hydroxytetradecanoyl)-beta-D-glucosaminyl 1-phosphate + UDP-2,3-bis(3-hydroxytetradecanoyl)glucosamine => H+ + Lipid A Disaccharide + UDP C9H11N2O12P2  (cytosol)

12. Tetraacyldisaccharide 4'kinase (TDSK), EC 2.7.1.130
   ATP C10H12N5O13P3 + Lipid A Disaccharide => ADP C10H12N5O10P2 + 2,3,2'3'-Tetrakis(beta-hydroxymyristoyl)-D-glucosaminyl-1,6-beta-D-glucosamine 1,4'-bisphosphate + H+  (cytosol)

13. UDP-sugar hydrolase (USHD), EC 3.6.1.54
   H2O + UDP-2,3-bis(3-hydroxytetradecanoyl)glucosamine => 2,3-Bis(3-hydroxytetradecanoyl)-beta-D-glucosaminyl 1-phosphate + 2 H+ + UMP C9H11N2O9P  (cytosol)

14. Endotoxin Synthesis (myristoyl transferase) (EDTXS2), EC 2.3.1.243
   KDO(2)-lipid IV(A) with laurate + Myristoyl-ACP (n-C14:0ACP) => KDO(2)-lipid (A) + ACP  (cytosol)

15. Endotoxin Synthesis (palmitoleoyl ACP) (EDTXS3)
   Cis-hexadec-9-enoyl-[acyl-carrier protein] (n-C16:1) + KDO(2)-lipid IV(A) => ACP + KDO(2)-lipid IV(A) with palmitoleoyl  (cytosol)

16. Endotoxin Synthesis (myristoyl transferase) (EDTXS4)
   KDO(2)-lipid IV(A) with palmitoleoyl + Myristoyl-ACP (n-C14:0ACP) => Cold adapted KDO(2)-lipid (A) + ACP  (cytosol)

17. Sedoheptulose 7-phosphate isomerase (S7PI), EC 5.3.1.28
   Sedoheptulose 7-phosphate => D-Glycero-D-manno-heptose 7-phosphate  (cytosol)

18. D-glycero-D-manno-heptose 7-phosphate kinase (GMHEPK)
   ATP C10H12N5O13P3 + D-Glycero-D-manno-heptose 7-phosphate => ADP C10H12N5O10P2 + H+ + D-Glycero-D-manno-heptose 1,7-bisphosphate  (cytosol)

19. D-glycero-D-manno-heptose 1,7-bisphosphate phosphatase (GMHEPPA)
   D-Glycero-D-manno-heptose 1,7-bisphosphate + H2O => D-Glycero-D-manno-heptose 1-phosphate + Phosphate  (cytosol)